# Lysine degradation - Rickettsia typhi Wilmington
KEGG pathway rty00310
Organism: Rickettsia typhi Wilmington (Prokaryotes > Bacteria > Alphaproteobacteria > Rickettsia)
Derived from the reference map by orthology, which does not show that the pathway is active here.
Class: Metabolism > Amino acid metabolism

## Reactions
  Crotonoyl-CoA => (S)-3-Hydroxybutanoyl-CoA. (S)-3-Hydroxybutanoyl-CoA <=> Crotonoyl-CoA + H2O (R03026, EC 4.2.1.17). Catalysed by 3-hydroxyacyl-CoA dehydrogenase / enoyl-CoA hydratase / 3-hydroxybutyryl-CoA epimerase: fadB (RT0547).
  (S)-3-Hydroxybutanoyl-CoA <=> Acetoacetyl-CoA. (S)-3-Hydroxybutanoyl-CoA + NAD+ <=> Acetoacetyl-CoA + NADH + H+ (R01975, EC 1.1.1.35). Catalysed by 3-hydroxyacyl-CoA dehydrogenase / enoyl-CoA hydratase / 3-hydroxybutyryl-CoA epimerase: fadB.
  Acetoacetyl-CoA => Acetyl-CoA. 2 Acetyl-CoA <=> CoA + Acetoacetyl-CoA (R00238, EC 2.3.1.9). Catalysed by acetyl-CoA C-acetyltransferase: fadA (RT0722).
  [Dihydrolipoyllysine-residue succinyltransferase] S-glutaryldihydrolipoyllysine => Glutaryl-CoA. Glutaryl-CoA + Enzyme N6-(dihydrolipoyl)lysine <=> CoA + [Dihydrolipoyllysine-residue succinyltransferase] S-glutaryldihydrolipoyllysine (R02571, EC 2.3.1.61). Catalysed by 2-oxoglutarate dehydrogenase E2 component (dihydrolipoamide succinyltransferase): sucB (RT0170).
  Enzyme N6-(dihydrolipoyl)lysine => Enzyme N6-(lipoyl)lysine. Enzyme N6-(dihydrolipoyl)lysine + NAD+ <=> Enzyme N6-(lipoyl)lysine + NADH + H+ (R07618, EC 1.8.1.4). Catalysed by dihydrolipoyl dehydrogenase: pdhD1 (RT0447), pdhD2 (RT0792).
